Path2Models BMID000000140593: Aminoacyl-tRNA biosynthesis
Organism: Pusillimonas sp. (strain T7-7)
24 reactions and 29 genes.
The model assigns no subsystems; reactions are grouped by the KEGG pathway of their KEGG reaction, so a group may be only a fragment of its pathway. Arrows are two-way because the pipeline did not curate directions.

reaction | equation | compartment | EC | gene rule | PMID
selenophosphate:L-seryl-tRNASec selenium transferase | H(+) + phosphate + L-selenocysteinyl-tRNA(Sec) <=> selenophosphate + L-seryl-tRNA(Sec) | intracellular | 2.9.1.1 | PT7_2354 | -
L-serine:tRNASec ligase (AMP-forming) | H(+) + ATP + L-serine + tRNA(Sec) <=> diphosphate(3-) + AMP + L-seryl-tRNA(Sec) | intracellular | 6.1.1.11 | PT7_1915 | -
L-glutamate:tRNA(Glu) ligase (AMP-forming) | ATP + L-glutamate + tRNA(Glu) <=> diphosphate(3-) + AMP + L-glutamyl-tRNA(Glu) | intracellular | 6.1.1.17, 6.1.1.24 | PT7_3526 | -
Glu-tRNA(Gln):L-glutamine amido-ligase(ADP-forming) | H2O + ATP + L-glutamine zwitterion + L-glutamyl-tRNA(Glu) <=> 2 H(+) + ADP + L-glutamate + Gln-tRNA(Gln) + phosphate | intracellular | 6.3.5.7 | PT7_2395 or PT7_2396 or PT7_2397 or PT7_2621 or PT7_2815 or PT7_3090 | -
L-Glutamine:tRNA(Gln) ligase (AMP-forming) | H(+) + diphosphate(3-) + AMP + Gln-tRNA(Gln) <=> ATP + L-glutamine zwitterion + tRNA(Gln) | intracellular | 6.1.1.18 | PT7_2015 | -
Asp-tRNA(Asn):L-glutamine amido-ligase (ADP-forming) | H2O + ATP + L-glutamine zwitterion + L-aspartyl-tRNA(Asn) <=> 2 H(+) + ADP + L-glutamate + Asn-tRNA(Asn) + phosphate | intracellular | 6.3.5.6 | PT7_2395 or PT7_2396 or PT7_2397 or PT7_2621 or PT7_2815 or PT7_3090 | -
L-Isoleucine:tRNA(Ile) ligase (AMP-forming) | H(+) + diphosphate(3-) + AMP + L-isoleucyl-tRNA(Ile) <=> L-isoleucine zwitterion + ATP + tRNA(Ile) | intracellular | 6.1.1.5 | PT7_0716 | -
L-Histidine:tRNA(His) ligase (AMP-forming) | H(+) + diphosphate(3-) + AMP + L-histidyl-tRNA(His) <=> L-histidine zwitterion + ATP + tRNA(His) | intracellular | 6.1.1.21 | PT7_1400 | -
L-Phenylalanine:tRNA(Ala) ligase (AMP-forming) | H(+) + diphosphate(3-) + AMP + L-phenylalanyl-tRNA(Phe) <=> ATP + tRNA(Phe) + L-phenylalanine | intracellular | 6.1.1.20 | PT7_1261 or PT7_1262 | -
L-Arginine:tRNA(Arg) ligase (AMP-forming) | 2 H(+) + diphosphate(3-) + AMP + Arg-tRNA(Arg) <=> ATP + L-argininium(1+) + tRNA(Arg) | intracellular | 6.1.1.19 | PT7_3052 | -
L-Cysteine:tRNA(Cys) ligase (AMP-forming) | H(+) + ATP + L-cysteine zwitterion + tRNA(Cys) <=> diphosphate(3-) + AMP + L-cysteinyl-tRNA(Cys) | intracellular | 6.1.1.16 | PT7_0211 | -
glycine:tRNA(Gly) ligase (AMP-forming) | H(+) + diphosphate(3-) + AMP + glycyl-tRNA(Gly) <=> glycine + ATP + tRNA(Gly) | intracellular | 6.1.1.14 | PT7_0050 or PT7_0051 | -
L-Aspartate:tRNA(Asp) ligase (AMP-forming) | ATP + L-aspartate(1-) + tRNA(Asp) <=> diphosphate(3-) + AMP + L-aspartyl-tRNA(Asn) | intracellular | 6.1.1.12, 6.1.1.23 | PT7_2769 | -
L-Serine:tRNA(Ser) ligase (AMP-forming) | H(+) + diphosphate(3-) + AMP + L-seryl-tRNA(Ser) <=> ATP + L-serine + tRNA(Ser) | intracellular | 6.1.1.11 | PT7_1915 | -
L-Methionine:tRNAMet ligase (AMP-forming) | H(+) + diphosphate(3-) + AMP + Met-tRNA(Met) <=> ATP + L-methionine zwitterion + tRNA(Met) | intracellular | 6.1.1.10 | PT7_2163 | -
L-Valine:tRNAVal ligase (AMP-forming) | H(+) + diphosphate(3-) + AMP + L-valyl-tRNA(Val) <=> L-valine zwitterion + ATP + tRNA(Val) | intracellular | 6.1.1.9 | PT7_1405 | -
L-Alanine:tRNA(Ala) ligase (AMP-forming) | H(+) + diphosphate(3-) + AMP + Ala-tRNA(Ala) <=> ATP + L-alanine zwitterion + tRNA(Ala) | intracellular | 6.1.1.7 | PT7_1415 | -
L-Lysine:tRNALys ligase (AMP-forming) | H(+) + ATP + L-lysinium(1+) + MNXM95609 <=> diphosphate(3-) + AMP + L-lysyl-tRNA(Lys) | intracellular | 6.1.1.6 | PT7_0801 | -
L-Leucine:tRNA(Leu) ligase (AMP-forming) | H(+) + diphosphate(3-) + AMP + Leu-tRNA(Leu) <=> L-leucine zwitterion + ATP + tRNA(Leu) | intracellular | 6.1.1.4 | PT7_1642 | -
L-Threonine:tRNA(Thr) ligase (AMP-forming) | H(+) + diphosphate(3-) + AMP + L-threonyl-tRNA(Thr) <=> L-threonine zwitterion + ATP + tRNA(Thr) | intracellular | 6.1.1.3 | PT7_1277 | -
L-Tryptophan -tRNA(Trp) ligase (AMP-forming) | H(+) + diphosphate(3-) + AMP + L-tryptophyl-tRNA(Trp) <=> ATP + tRNA(Trp) + L-tryptophan zwitterion | intracellular | 6.1.1.2 | PT7_0433 | -
L-Tyrosine:tRNA(Tyr) ligase (AMP-forming) | H(+) + diphosphate(3-) + AMP + L-tyrosyl-tRNA(Tyr) <=> ATP + L-tyrosine zwitterion + tRNA(Tyr) | intracellular | 6.1.1.1 | PT7_3539 | -
L-proline:tRNA(Pro) ligase (AMP-forming) | H(+) + diphosphate(3-) + AMP + L-prolyl-tRNA(Pro) <=> L-proline + ATP + tRNA(Pro) | intracellular | 6.1.1.15 | PT7_3678 | -
10-Formyltetrahydrofolate:L-methionyl-tRNA N-formyltransferase | (6S)-5,6,7,8-tetrahydrofolate + N-formylmethionyl-tRNA(fMet) <=> 10-formyltetrahydrofolate(2-) + Met-tRNA(Met) | intracellular | 2.1.2.9 | PT7_2565 | -

Genes: PT7_2354, PT7_2565, PT7_3526, PT7_0716, PT7_1400, PT7_1261, PT7_1262, PT7_3052, PT7_2015, PT7_0211, PT7_0050, PT7_0051, PT7_2769, PT7_1915, PT7_2163, PT7_1405, PT7_1415, PT7_0801, PT7_1642, PT7_1277, PT7_0433, PT7_3539, PT7_3678, PT7_2395, PT7_2396, PT7_2397, PT7_2621, PT7_2815, PT7_3090